Deoxyribose and Deoxynucleoside Catabolism in Bdellovibrio bacteriovorus HD100
Subsystem of Bdellovibrio_bacteriovorus_HD100_SEED_model (yw595/SEED), a genome-scale metabolic model of Bdellovibrio bacteriovorus HD100. It holds 3 reactions and 2 genes.

- Phosphate + H+ + Deoxyadenosine <=> Adenine + deoxyribose-1-phosphate in the cytosol. Deoxyadenosine:orthophosphate ribosyltransferase (EC 2.4.2.4), encoded by peg.3532.
- Phosphate + H+ + Deoxyguanosine <=> Guanine + deoxyribose-1-phosphate in the cytosol. Deoxyguanosine:orthophosphate ribosyltransferase (EC 2.4.2.4), encoded by peg.3532.
- Phosphate + H+ + Deoxyuridine <=> Uracil + deoxyribose-1-phosphate in the cytosol. deoxyuridine:orthophosphate 2-deoxy-D-ribosyltransferase (EC 2.4.2.1), encoded by peg.3531 and peg.3532.